Pathway: 2-Oxocarboxylic acid metabolism - Dyella thiooxydans
KEGG pathway dtx01210
Organism: Dyella thiooxydans (Prokaryotes > Bacteria > other Gammaproteobacteria > Dyella)
Genes are placed on KEGG's reference pathway by orthology. The organism may not use every step.
Class: Pathway map

[Valine/isoleucine biosynthesis, pyruvate => valine / 2-oxobutanoate => isoleucine (module M00019, complete in this genome)]
1. Pyruvate => (S)-2-Acetolactate. (S)-2-Acetolactate + CO2 <=> 2 Pyruvate (R00226, EC 2.2.1.6). Catalysed by acetolactate synthase I/II/III large subunit: ATSB10_10130, ATSB10_31170; acetolactate synthase I/III small subunit: ATSB10_31160.
2. (S)-2-Acetolactate <=> 3-Hydroxy-3-methyl-2-oxobutanoic acid (R05071, EC 1.1.1.86). Catalysed by ketol-acid reductoisomerase: ATSB10_31180.
3. 3-Hydroxy-3-methyl-2-oxobutanoic acid => (R)-2,3-Dihydroxy-3-methylbutanoate. (R)-2,3-Dihydroxy-3-methylbutanoate + NADP+ <=> 3-Hydroxy-3-methyl-2-oxobutanoic acid + NADPH + H+ (R04440, EC 1.1.1.86). Catalysed by ketol-acid reductoisomerase: ATSB10_31180.
  Alternative to steps 2-3: (S)-2-Acetolactate => (R)-2,3-Dihydroxy-3-methylbutanoate. (R)-2,3-Dihydroxy-3-methylbutanoate + NADP+ <=> (S)-2-Acetolactate + NADPH + H+ (R04439, EC 1.1.1.86). Catalysed by ketol-acid reductoisomerase: ATSB10_31180.
4. (R)-2,3-Dihydroxy-3-methylbutanoate => 3-Methyl-2-oxobutanoic acid. (R)-2,3-Dihydroxy-3-methylbutanoate <=> 3-Methyl-2-oxobutanoic acid + H2O (R04441, EC 4.2.1.9). Catalysed by dihydroxy-acid dehydratase: ATSB10_31190.
5. 3-Methyl-2-oxobutanoic acid <=> L-Valine. L-Valine + 2-Oxoglutarate <=> 3-Methyl-2-oxobutanoic acid + L-Glutamate (R01214, EC 2.6.1.42). Catalysed by branched-chain amino acid aminotransferase: ATSB10_23460, ATSB10_31230.
6. New starting compound: 2-Oxobutanoate => (S)-2-Aceto-2-hydroxybutanoate. Pyruvate + 2-Oxobutanoate <=> (S)-2-Aceto-2-hydroxybutanoate + CO2 (R08648, EC 2.2.1.6). Catalysed by acetolactate synthase I/II/III large subunit: ATSB10_10130, ATSB10_31170; acetolactate synthase I/III small subunit: ATSB10_31160.
7. (S)-2-Aceto-2-hydroxybutanoate <=> (R)-3-Hydroxy-3-methyl-2-oxopentanoate (R05069, EC 1.1.1.86). Catalysed by ketol-acid reductoisomerase: ATSB10_31180.
8. (R)-3-Hydroxy-3-methyl-2-oxopentanoate => (R)-2,3-Dihydroxy-3-methylpentanoate. (R)-2,3-Dihydroxy-3-methylpentanoate + NADP+ <=> (R)-3-Hydroxy-3-methyl-2-oxopentanoate + NADPH + H+ (R05068, EC 1.1.1.86). Catalysed by ketol-acid reductoisomerase: ATSB10_31180.
9. (R)-2,3-Dihydroxy-3-methylpentanoate => (S)-3-Methyl-2-oxopentanoic acid. (R)-2,3-Dihydroxy-3-methylpentanoate <=> (S)-3-Methyl-2-oxopentanoic acid + H2O (R05070, EC 4.2.1.9). Catalysed by dihydroxy-acid dehydratase: ATSB10_31190.
10. (S)-3-Methyl-2-oxopentanoic acid <=> L-Isoleucine. L-Isoleucine + 2-Oxoglutarate <=> (S)-3-Methyl-2-oxopentanoic acid + L-Glutamate (R02199, EC 2.6.1.42). Catalysed by branched-chain amino acid aminotransferase: ATSB10_23460, ATSB10_31230.

[Citrate cycle, first carbon oxidation, oxaloacetate => 2-oxoglutarate (module M00010, complete in this genome)]
1. Oxaloacetate + Acetyl-CoA => Citrate. Citrate + CoA <=> Acetyl-CoA + H2O + Oxaloacetate (R00351, EC 2.3.3.1, 2.3.3.5). Catalysed by citrate synthase: ATSB10_02160, ATSB10_23990; 2-methylcitrate synthase: ATSB10_02180.
2. Citrate => Isocitrate. Citrate <=> cis-Aconitate + H2O (R01325, EC 4.2.1.3). Catalysed by aconitate hydratase 2 / 2-methylisocitrate dehydratase: ATSB10_06510; aconitate hydratase A / 2-methylisocitrate dehydratase: ATSB10_06490. Then: Isocitrate <=> cis-Aconitate + H2O (R01900, EC 4.2.1.3). Catalysed by aconitate hydratase 2 / 2-methylisocitrate dehydratase: ATSB10_06510; aconitate hydratase A / 2-methylisocitrate dehydratase: ATSB10_06490. Alternatively: Citrate <=> Isocitrate (R01324, EC 4.2.1.3). Catalysed by aconitate hydratase 2 / 2-methylisocitrate dehydratase: ATSB10_06510; aconitate hydratase A / 2-methylisocitrate dehydratase: ATSB10_06490.
3. Isocitrate => 2-Oxoglutarate. Isocitrate + NADP+ <=> Oxalosuccinate + NADPH + H+ (R01899, EC 1.1.1.42). Catalysed by isocitrate dehydrogenase: ATSB10_32570. Then: Oxalosuccinate <=> 2-Oxoglutarate + CO2 (R00268, EC 1.1.1.42). Catalysed by isocitrate dehydrogenase: ATSB10_32570. Alternatively: Isocitrate + NADP+ <=> 2-Oxoglutarate + CO2 + NADPH + H+ (R00267, EC 1.1.1.42). Catalysed by isocitrate dehydrogenase: ATSB10_32570. Alternatively: Isocitrate + NAD+ <=> 2-Oxoglutarate + CO2 + NADH + H+ (R00709, EC 1.1.1.41). Catalysed by isocitrate dehydrogenase (NAD+): ATSB10_12510.

[Ornithine biosynthesis, glutamate => ornithine (module M00028, complete in this genome)]
1. L-Glutamate => N-Acetyl-L-glutamate. Acetyl-CoA + L-Glutamate <=> CoA + N-Acetyl-L-glutamate (R00259, EC 2.3.1.1). Catalysed by bifunctional N-acetylglutamate synthase/kinase: ATSB10_16330.
2. N-Acetyl-L-glutamate => N-Acetyl-L-glutamate 5-phosphate. ATP + N-Acetyl-L-glutamate <=> ADP + N-Acetyl-L-glutamate 5-phosphate (R02649, EC 2.7.2.8). Catalysed by bifunctional N-acetylglutamate synthase/kinase: ATSB10_16330.
3. N-Acetyl-L-glutamate 5-phosphate => N-Acetyl-L-glutamate 5-semialdehyde. N-Acetyl-L-glutamate 5-semialdehyde + Orthophosphate + NADP+ <=> N-Acetyl-L-glutamate 5-phosphate + NADPH + H+ (R03443, EC 1.2.1.38). Catalysed by N-acetyl-gamma-glutamyl-phosphate reductase: ATSB10_16320.
4. N-Acetyl-L-glutamate 5-semialdehyde => N-Acetylornithine. N-Acetylornithine + 2-Oxoglutarate <=> N-Acetyl-L-glutamate 5-semialdehyde + L-Glutamate (R02283, EC 2.6.1.11). Catalysed by acetylornithine/N-succinyldiaminopimelate aminotransferase: ATSB10_34230.
5. N-Acetylornithine => L-Ornithine. N-Acetylornithine + H2O <=> Acetate + L-Ornithine (R00669, EC 3.5.1.16). Catalysed by acetylornithine deacetylase: ATSB10_16340.

[Leucine biosynthesis, 2-oxoisovalerate => 2-oxoisocaproate (module M00432, complete in this genome)]
1. 3-Methyl-2-oxobutanoic acid + Acetyl-CoA => alpha-Isopropylmalate. alpha-Isopropylmalate + CoA <=> Acetyl-CoA + 3-Methyl-2-oxobutanoic acid + H2O (R01213, EC 2.3.3.13). Catalysed by 2-isopropylmalate synthase: ATSB10_31240.
2. alpha-Isopropylmalate => (2R,3S)-3-Isopropylmalate. alpha-Isopropylmalate <=> 2-Isopropylmaleate + H2O (R03968, EC 4.2.1.33). Catalysed by 3-isopropylmalate/(R)-2-methylmalate dehydratase large subunit: ATSB10_31220; 3-isopropylmalate/(R)-2-methylmalate dehydratase small subunit: ATSB10_31210. Then: (2R,3S)-3-Isopropylmalate <=> 2-Isopropylmaleate + H2O (R04001, EC 4.2.1.33). Catalysed by 3-isopropylmalate/(R)-2-methylmalate dehydratase large subunit: ATSB10_31220; 3-isopropylmalate/(R)-2-methylmalate dehydratase small subunit: ATSB10_31210.
3. (2R,3S)-3-Isopropylmalate => 4-Methyl-2-oxopentanoate. (2R,3S)-3-Isopropylmalate + NAD+ <=> (2S)-2-Isopropyl-3-oxosuccinate + NADH + H+ (R04426, EC 1.1.1.85). Catalysed by 3-isopropylmalate dehydrogenase: ATSB10_31200. Then: 4-Methyl-2-oxopentanoate + CO2 <=> (2S)-2-Isopropyl-3-oxosuccinate (R01652). Non-enzymatic.

[Isoleucine biosynthesis, pyruvate => 2-oxobutanoate (module M00535, partly present)]
1. Pyruvate => (R)-2-Methylmalate. Reaction R07399. No gene is listed for this step.
2. (R)-2-Methylmalate => 2-Methylmaleate. (R)-2-Methylmalate <=> 2-Methylmaleate + H2O (R03896, EC 4.2.1.35). Catalysed by 3-isopropylmalate/(R)-2-methylmalate dehydratase large subunit: ATSB10_31220; 3-isopropylmalate/(R)-2-methylmalate dehydratase small subunit: ATSB10_31210.
3. 2-Methylmaleate => D-erythro-3-Methylmalate. 2-Methylmaleate + H2O <=> D-erythro-3-Methylmalate (R03898, EC 4.2.1.35). Catalysed by 3-isopropylmalate/(R)-2-methylmalate dehydratase large subunit: ATSB10_31220; 3-isopropylmalate/(R)-2-methylmalate dehydratase small subunit: ATSB10_31210.
4. D-erythro-3-Methylmalate => 2-Oxobutanoate. 2-Oxobutanoate + CO2 + NADH + H+ <=> D-erythro-3-Methylmalate + NAD+ (R00994, EC 1.1.1.85). Catalysed by 3-isopropylmalate dehydrogenase: ATSB10_31200.

[Further reactions]
  4-Phospho-L-aspartate => L-Aspartate 4-semialdehyde. L-Aspartate 4-semialdehyde + Orthophosphate + NADP+ <=> 4-Phospho-L-aspartate + NADPH + H+ (R02291, EC 1.2.1.11). Catalysed by aspartate-semialdehyde dehydrogenase: ATSB10_03330.
  2-Oxoglutarate <=> L-Glutamate. L-Alanine + 2-Oxoglutarate <=> Pyruvate + L-Glutamate (R00258, EC 2.6.1.2). Catalysed by alanine-synthesizing transaminase: ATSB10_25020.
  Links 2-Oxoglutarate + L-Phenylalanine and L-Glutamate + Phenylpyruvate. L-Phenylalanine + 2-Oxoglutarate <=> Phenylpyruvate + L-Glutamate (R00694, EC 2.6.1.1). Catalysed by aspartate aminotransferase: ATSB10_02080.
  Links 2-Oxoglutarate + L-Tyrosine and L-Glutamate + 3-(4-Hydroxyphenyl)pyruvate. L-Tyrosine + 2-Oxoglutarate <=> 3-(4-Hydroxyphenyl)pyruvate + L-Glutamate (R00734, EC 2.6.1.1). Catalysed by aspartate aminotransferase: ATSB10_02080.
  2-Oxoglutarate => Succinyl-CoA. 2-Oxoglutarate + CoA + NAD+ <=> Succinyl-CoA + CO2 + NADH + H+ (R08549, EC 1.2.1.105). Catalysed by 2-oxoglutarate dehydrogenase E1 component: ATSB10_06090; dihydrolipoyl dehydrogenase: ATSB10_06070, ATSB10_24740; 2-oxoglutarate dehydrogenase E2 component (dihydrolipoamide succinyltransferase): ATSB10_06080.
  2-Oxoadipate => Glutaryl-CoA. 2-Oxoadipate + CoA + NAD+ <=> Glutaryl-CoA + CO2 + NADH + H+ (R01933, EC 1.2.1.-). Catalysed by dihydrolipoyl dehydrogenase: ATSB10_06070, ATSB10_24740; 2-oxoglutarate dehydrogenase E2 component (dihydrolipoamide succinyltransferase): ATSB10_06080.
  Pyruvate => Acetyl-CoA. Pyruvate + CoA + NAD+ <=> Acetyl-CoA + CO2 + NADH + H+ (R00209, EC 1.2.1.104). Catalysed by pyruvate dehydrogenase E1 component: ATSB10_24970; dihydrolipoyl dehydrogenase: ATSB10_06070, ATSB10_24740; pyruvate dehydrogenase E2 component (dihydrolipoyllysine-residue acetyltransferase): ATSB10_24760.
  3-Methyl-2-oxobutanoic acid => 2-Methylpropanoyl-CoA. 3-Methyl-2-oxobutanoic acid + CoA + NAD+ <=> 2-Methylpropanoyl-CoA + CO2 + NADH + H+ (R01210, EC 1.2.1.25). Catalysed by 2-oxoisovalerate dehydrogenase E1 component subunit alpha: ATSB10_35680; 2-oxoisovalerate dehydrogenase E1 component subunit beta: ATSB10_35670; dihydrolipoyl dehydrogenase: ATSB10_06070, ATSB10_24740; 2-oxoisovalerate dehydrogenase E2 component (dihydrolipoyl transacylase): ATSB10_35660; 2-oxoisovalerate dehydrogenase E1 component: ATSB10_06750.
  2-Oxobutanoate <=> (S)-2-Aminobutanoate. (S)-2-Aminobutanoate + 2-Oxoglutarate <=> 2-Oxobutanoate + L-Glutamate (R10991, EC 2.6.1.42). Catalysed by branched-chain amino acid aminotransferase: ATSB10_23460, ATSB10_31230.
  (S)-3-Methyl-2-oxopentanoic acid => (S)-2-Methylbutanoyl-CoA. (S)-3-Methyl-2-oxopentanoic acid + CoA + NAD+ <=> (S)-2-Methylbutanoyl-CoA + CO2 + NADH + H+ (R03171, EC 1.2.1.25). Catalysed by 2-oxoisovalerate dehydrogenase E1 component subunit alpha: ATSB10_35680; 2-oxoisovalerate dehydrogenase E1 component subunit beta: ATSB10_35670; dihydrolipoyl dehydrogenase: ATSB10_06070, ATSB10_24740; 2-oxoisovalerate dehydrogenase E2 component (dihydrolipoyl transacylase): ATSB10_35660; 2-oxoisovalerate dehydrogenase E1 component: ATSB10_06750.
  Oxaloacetate <=> L-Aspartate. L-Aspartate + 2-Oxoglutarate <=> Oxaloacetate + L-Glutamate (R00355, EC 2.6.1.1). Catalysed by aspartate aminotransferase: ATSB10_02080.
  alpha-Isopropylmalate => (2R,3S)-3-Isopropylmalate. (2R,3S)-3-Isopropylmalate <=> alpha-Isopropylmalate (R10170, EC 4.2.1.33). Catalysed by 3-isopropylmalate/(R)-2-methylmalate dehydratase large subunit: ATSB10_31220; 3-isopropylmalate/(R)-2-methylmalate dehydratase small subunit: ATSB10_31210.
  (2R,3S)-3-Isopropylmalate => 4-Methyl-2-oxopentanoate. (2R,3S)-3-Isopropylmalate + NAD+ <=> 4-Methyl-2-oxopentanoate + CO2 + NADH + H+ (R10052, EC 1.1.1.85). Catalysed by 3-isopropylmalate dehydrogenase: ATSB10_31200.
  4-Methyl-2-oxopentanoate <=> L-Leucine. L-Leucine + 2-Oxoglutarate <=> 4-Methyl-2-oxopentanoate + L-Glutamate (R01090, EC 2.6.1.42). Catalysed by branched-chain amino acid aminotransferase: ATSB10_23460, ATSB10_31230.
  4-Methyl-2-oxopentanoate => 3-Methylbutanoyl-CoA. 4-Methyl-2-oxopentanoate + CoA + NAD+ <=> 3-Methylbutanoyl-CoA + CO2 + NADH + H+ (R01651, EC 1.2.1.25). Catalysed by 2-oxoisovalerate dehydrogenase E1 component subunit alpha: ATSB10_35680; 2-oxoisovalerate dehydrogenase E1 component subunit beta: ATSB10_35670; dihydrolipoyl dehydrogenase: ATSB10_06070, ATSB10_24740; 2-oxoisovalerate dehydrogenase E2 component (dihydrolipoyl transacylase): ATSB10_35660; 2-oxoisovalerate dehydrogenase E1 component: ATSB10_06750.
  2-(2'-Methylthio)ethylmalic acid <=> 3-(2'-Methylthio)ethylmalic acid (R08620, EC 4.2.1.170). Catalysed by 3-isopropylmalate/(R)-2-methylmalate dehydratase large subunit: ATSB10_31220.
  Links 2-Oxo-5-methylthiopentanoic acid and Homomethionine. 2-Oxo-5-methylthiopentanoic acid + L-Amino acid <=> Homomethionine + 2-Oxo acid (R08622, EC 2.6.1.-). Catalysed by branched-chain amino acid aminotransferase: ATSB10_23460, ATSB10_31230.
  2-(3'-Methylthio)propylmalic acid <=> 3-(3'-Methylthio)propylmalic acid (R08624, EC 4.2.1.170). Catalysed by 3-isopropylmalate/(R)-2-methylmalate dehydratase large subunit: ATSB10_31220.
  Links 2-Oxo-6-methylthiohexanoic acid and Dihomomethionine. 2-Oxo-6-methylthiohexanoic acid + L-Amino acid <=> Dihomomethionine + 2-Oxo acid (R08626, EC 2.6.1.-). Catalysed by branched-chain amino acid aminotransferase: ATSB10_23460, ATSB10_31230.
  2-(4'-Methylthio)butylmalic acid <=> 3-(4'-Methylthio)butylmalic acid (R08628, EC 4.2.1.170). Catalysed by 3-isopropylmalate/(R)-2-methylmalate dehydratase large subunit: ATSB10_31220.
  2-(5'-Methylthio)pentylmalic acid <=> 3-(5'-Methylthio)pentylmalic acid (R08634, EC 4.2.1.170). Catalysed by 3-isopropylmalate/(R)-2-methylmalate dehydratase large subunit: ATSB10_31220.
  2-(6'-Methylthio)hexylmalic acid <=> 3-(6'-Methylthio)hexylmalic acid (R08641, EC 4.2.1.170). Catalysed by 3-isopropylmalate/(R)-2-methylmalate dehydratase large subunit: ATSB10_31220.
  2-(7'-Methylthio)heptylmalic acid <=> 3-(7'-Methylthio)heptylmalic acid (R08645, EC 4.2.1.170). Catalysed by 3-isopropylmalate/(R)-2-methylmalate dehydratase large subunit: ATSB10_31220.

[Modules complete in this genome]
  Valine/isoleucine biosynthesis, pyruvate => valine / 2-oxobutanoate => isoleucine (M00019)
  Ornithine biosynthesis, glutamate => ornithine (M00028)
  Citrate cycle, first carbon oxidation, oxaloacetate => 2-oxoglutarate (M00010)
  Citrate cycle, second carbon oxidation, 2-oxoglutarate => oxaloacetate (M00011)
  Leucine biosynthesis, 2-oxoisovalerate => 2-oxoisocaproate (M00432)
  Pyruvate oxidation, pyruvate => acetyl-CoA (M00307)
